SwL1_transposed_filled_constrained (YahyaFarooqi/AntiGEM): Amino acids and related molecules
Organism: Bacillus subtilis subsp. subtilis str. 168
12 reactions and 12 genes.
The model file names no subsystems; reactions are grouped by the subsystem or pathway that their identifiers have in BiGG, VMH, KEGG or MetaCyc, so a group may be only a fragment of its pathway.

- L-Arginine + ATP => ADP + L Arginine phosphate + H+ in the cytosol. ATPL arginine N phosphotransferase (EC 2.7.3.3), no gene assigned.
- Acetyl-CoA + H2O + 2,3,4,5-Tetrahydrodipicolinate => N Acetyl L 2 amino 6 oxopimelate + CoA in the cytosol. Tetrahydrodipicolinate acetyltransferase (EC 2.3.1.-, 2.3.1.89), encoded by dapH [BSU14180].
- N Acetyl L 2 amino 6 oxopimelate + L-Glutamate => N6 Acetyl LL 2 6 diaminopimelate + 2-Oxoglutarate in the cytosol. Acetyl L L diaminopimelate aminotransferase, encoded by dapX [BSU14000].
- N6 Acetyl LL 2 6 diaminopimelate + H2O => LL-2,6-Diaminoheptanedioate + Acetate in the cytosol. N6 acetyl LL 2 6 diaminoheptanedioate amidohydrolase, encoded by dapI [BSU14190].
- L-Glutamine + 5-[(5-phospho-1-deoxyribulos-1-ylamino)methylideneamino]-1-(5-phosphoribosyl)imidazole-4-carboxamide => 5-Amino-1-(5-Phospho-D-ribosyl)imidazole-4-carboxamide + D-erythro-1-(Imidazol-4-yl)glycerol 3-phosphate + L-Glutamate + 2 H+ in the cytosol. Imidazole glycerol 3 phosphate synthase (EC 4.1.3.-, 2.4.2.-), encoded by hisF [BSU34870].
- D-erythro-1-(Imidazol-4-yl)glycerol 3-phosphate + H+ => H2O + 3-(Imidazol-4-yl)-2-oxopropyl phosphate in the cytosol. Imidazoleglycerol phosphate dehydratase (EC 4.2.1.19), encoded by hisB [BSU34900].
- L-Glutamate + 3-(Imidazol-4-yl)-2-oxopropyl phosphate => 2-Oxoglutarate + H+ + L-Histidinol phosphate in the cytosol. Histidinol phosphate transaminase (EC 2.6.1.9), encoded by hisH [BSU34890] or hisC [BSU22620].
- N2-Acetyl-L-ornithine + L-Glutamate => N-Acetyl-L-glutamate + L Ornithine in the cytosol. Ornithine transacetylase (EC 2.3.1.35), encoded by argJ [BSU11200].
- Carbamoyl phosphate + L Ornithine => L-Citrulline + H+ + Phosphate in the cytosol. Ornithine carbamoyltransferase (EC 2.1.3.3), encoded by argF [BSU11250].
- (R)-2,3-Dihydroxy-3-methylpentanoate => R 2 Oxo 3 methylpentanoate + H2O in the cytosol. Dihydroxy acid dehydratase  2 3 dihydroxy 3 methylpentanoate, encoded by ilvD [BSU21870].
- R 2 Oxo 3 methylpentanoate + H+ + NADH + Ammonium => H2O + L-Isoleucine + NAD+ in the cytosol. Isoleucine dehydrogenase (EC 1.4.1.20, 1.4.1.9), encoded by bcd [BSU24080].
- H2O + H+ + 1-(5-Phosphoribosyl)-AMP => 1-(5-Phosphoribosyl)-5-[(5-phosphoribosylamino)methylideneamino]imidazole-4-carboxamide in the cytosol. Phosphoribosyl AMP cyclohydrolase (EC 3.5.4.19), encoded by hisIE [BSU34860].